Metabolic pathways - Paenibacillus thiaminolyticus (part 8 of 8)
KEGG pathway pthi01100
Organism: Paenibacillus thiaminolyticus (Prokaryotes > Bacteria > Bacilli > Paenibacillus)
Derived from the reference map by orthology, which does not show that the pathway is active here.
Only part of this genome's gene assignments is listed here.

[Further reactions]
* Nitroalkane <=> Nitrite. Ethylnitronate + Oxygen + Reduced FMN <=> Acetaldehyde + Nitrite + FMN + H2O (R00025, EC 1.13.12.16). Catalysed by nitronate monooxygenase: NDS46_13840, NDS46_28950.
* 4-Hydroxy-2-oxoglutarate <=> Glyoxylate. 4-Hydroxy-2-oxoglutarate <=> Pyruvate + Glyoxylate (R00470, EC 4.1.3.42). Catalysed by 2-dehydro-3-deoxyphosphogluconate aldolase / (4S)-4-hydroxy-2-oxoglutarate aldolase: NDS46_08305, NDS46_20080, NDS46_25370.
* L-Asparagine <=> L-Aspartate. ATP + L-Aspartate + L-Glutamine + H2O <=> AMP + Diphosphate + L-Asparagine + L-Glutamate (R00578, EC 6.3.5.4). Catalysed by asparagine synthase (glutamine-hydrolysing): NDS46_02040, asnB (NDS46_02655), asnB (NDS46_07375).
* ITP <=> IMP. ITP + H2O <=> IMP + Diphosphate (R00720, EC 3.6.1.66). Catalysed by XTP/dITP diphosphohydrolase: NDS46_07365.
* ITP <=> IDP. ATP + IDP <=> ADP + ITP (R00722, EC 2.7.4.6). Catalysed by nucleoside-diphosphate kinase: ndk.
* Ethanol <=> Acetaldehyde. Ethanol + NAD+ <=> Acetaldehyde + NADH + H+ (R00754, EC 1.1.1.1). Catalysed by S-(hydroxymethyl)glutathione dehydrogenase / alcohol dehydrogenase: NDS46_11855; acetaldehyde dehydrogenase / alcohol dehydrogenase: adhE.
* D-Sorbitol <=> D-Fructose. D-Sorbitol + NAD+ <=> D-Fructose + NADH + H+ (R00875, EC 1.1.1.14). Catalysed by L-iditol 2-dehydrogenase: NDS46_03220.
* D-Ribose <=> D-Ribose 5-phosphate. ATP + D-Ribose <=> ADP + D-Ribose 5-phosphate (R01051, EC 2.7.1.15). Catalysed by ribokinase: rbsK (NDS46_28935).
* ADP-ribose <=> D-Ribose 5-phosphate. ADP-ribose + H2O <=> AMP + D-Ribose 5-phosphate (R01054, EC 3.6.1.13, 3.6.1.-). Catalysed by ADP-ribose diphosphatase: NDS46_18205.
* Butanal <=> Butanoyl-CoA. Butanal + CoA + NAD+ <=> Butanoyl-CoA + NADH + H+ (R01172, EC 1.2.1.10). Catalysed by acetaldehyde dehydrogenase (acetylating): NDS46_14810, NDS46_24730; acetaldehyde dehydrogenase / alcohol dehydrogenase: adhE.
* O-Acetyl-L-homoserine <=> L-Homocysteine. O-Acetyl-L-homoserine + Hydrogen sulfide <=> L-Homocysteine + Acetate (R01287, EC 2.5.1.49). Catalysed by O-acetylhomoserine (thiol)-lyase: NDS46_07370.
* 2-Oxosuccinamate <=> Oxaloacetate. 2-Oxosuccinamate + H2O <=> Oxaloacetate + Ammonia (R00348, EC 3.5.1.3). Catalysed by omega-amidase: NDS46_17520.
* Acyl-[acyl-carrier protein] <=> trans-2,3-Dehydroacyl-[acyl-carrier protein]. Acyl-[acyl-carrier protein] + NADP+ <=> trans-2,3-Dehydroacyl-[acyl-carrier protein] + NADPH + H+ (R01404, EC 1.3.1.10). Catalysed by enoyl-[acyl-carrier protein] reductase I: fabI.
* 2-Dehydro-3-deoxy-D-xylonate <=> Pyruvate. 2-Dehydro-3-deoxy-D-xylonate <=> Pyruvate + Glycolaldehyde (R01782, EC 4.1.2.28). Catalysed by 2-dehydro-3-deoxy-D-pentonate aldolase: NDS46_11455.
* Cob(I)alamin <=> Cobamide coenzyme. ATP + Cob(I)alamin <=> Triphosphate + Cobamide coenzyme (R01492, EC 2.5.1.154, 2.5.1.17). Catalysed by cob(I)alamin adenosyltransferase: NDS46_18875, NDS46_22320; ethanolamine utilization cobalamin adenosyltransferase: NDS46_24720.
* Deoxycytidine <=> dCMP. dCMP + H2O <=> Deoxycytidine + Orthophosphate (R01664, EC 3.1.3.5, 3.1.3.89). Catalysed by 5'-nucleotidase: NDS46_16470; 5'-deoxynucleotidase: yfbR; 5'-nucleotidase / UDP-sugar diphosphatase: NDS46_23675.
* (R)-S-Lactoylglutathione <=> (R)-Lactate. (R)-S-Lactoylglutathione + H2O <=> Glutathione + (R)-Lactate (R01736, EC 3.1.2.6). Catalysed by hydroxyacylglutathione hydrolase: NDS46_06055, NDS46_12940.
* O-Acetyl-L-homoserine <=> L-Homoserine. Acetyl-CoA + L-Homoserine <=> CoA + O-Acetyl-L-homoserine (R01776, EC 2.3.1.31). Catalysed by homoserine O-succinyltransferase/O-acetyltransferase: metA.
* O-Acetyl-L-homoserine <=> L-Homocysteine. O-Acetyl-L-homoserine + Thiosulfate + Thioredoxin + H+ <=> L-Homocysteine + Sulfite + Thioredoxin disulfide + Acetate (R02026). Catalysed by cystathionine gamma-synthase: NDS46_22275; O-acetylhomoserine (thiol)-lyase: NDS46_07370.
* Imidazole-4-acetaldehyde <=> Imidazole-4-acetate. Imidazole-4-acetaldehyde + NAD+ + H2O <=> Imidazole-4-acetate + NADH + H+ (R04065, EC 1.2.1.3). Catalysed by aldehyde dehydrogenase (NAD+): NDS46_06965, NDS46_13855.
* (S)-Lactaldehyde <=> Methylglyoxal. (S)-Lactaldehyde + NAD+ <=> Methylglyoxal + NADH + H+ (R10715, EC 1.1.1.6). Catalysed by glycerol dehydrogenase: NDS46_12430.
* Nicotinamide-beta-riboside <=> Nicotinamide. Nicotinamide-beta-riboside + Orthophosphate <=> Nicotinamide + alpha-D-Ribose 1-phosphate (R02294, EC 2.4.2.1). Catalysed by purine-nucleoside phosphorylase: NDS46_18165; purine-nucleoside phosphorylase: deoD.
* Nicotinamide-beta-riboside <=> Nicotinamide D-ribonucleotide. Nicotinamide D-ribonucleotide + H2O <=> Nicotinamide-beta-riboside + Orthophosphate (R02323, EC 3.1.3.5). Catalysed by 5'-nucleotidase: NDS46_16470; 5'-nucleotidase / UDP-sugar diphosphatase: NDS46_23675.
* Nicotinamide D-ribonucleotide <=> NAD+. ATP + Nicotinamide D-ribonucleotide <=> Diphosphate + NAD+ (R00137, EC 2.7.7.18). Catalysed by nicotinate-nucleotide adenylyltransferase: NDS46_08895.
* Nicotinamide D-ribonucleotide <=> Nicotinamide. Nicotinamide D-ribonucleotide + Diphosphate <=> Nicotinamide + 5-Phospho-alpha-D-ribose 1-diphosphate (R01271, EC 2.4.2.12). Catalysed by nicotinamide phosphoribosyltransferase: NDS46_30640.
* Deoxycytidine <=> Deoxyuridine. Deoxycytidine + H2O <=> Deoxyuridine + Ammonia (R02485, EC 3.5.4.5). Catalysed by cytidine deaminase: NDS46_04525.
* Deoxyuridine <=> dUMP. ATP + Deoxyuridine <=> ADP + dUMP (R02099, EC 2.7.1.21). Catalysed by thymidine kinase: NDS46_25560.
* Deoxyuridine <=> dUMP. dUMP + H2O <=> Deoxyuridine + Orthophosphate (R02102, EC 3.1.3.5, 3.1.3.89). Catalysed by 5'-nucleotidase: NDS46_16470; 5'-deoxynucleotidase: yfbR; 5'-nucleotidase / UDP-sugar diphosphatase: NDS46_23675.
* Deoxyuridine <=> Uracil. Deoxyuridine + Orthophosphate <=> Uracil + 2-Deoxy-D-ribose 1-phosphate (R02484, EC 2.4.2.2, 2.4.2.1). Catalysed by pyrimidine-nucleoside phosphorylase: NDS46_04540, NDS46_18160; purine-nucleoside phosphorylase: NDS46_18165; purine-nucleoside phosphorylase: deoD.
* (R)-S-Lactoylglutathione <=> Methylglyoxal. (R)-S-Lactoylglutathione <=> Glutathione + Methylglyoxal (R02530, EC 4.4.1.5). Catalysed by lactoylglutathione lyase: NDS46_14405.
* beta-D-Fructose 6-phosphate <=> alpha-D-Glucose 6-phosphate. alpha-D-Glucose 6-phosphate <=> beta-D-Fructose 6-phosphate (R02740, EC 5.3.1.9). Catalysed by glucose-6-phosphate isomerase: NDS46_24070.
* 2-Deoxy-D-ribose 1-phosphate <=> 2-Deoxy-D-ribose 5-phosphate (R02749, EC 5.4.2.7). Catalysed by phosphopentomutase: deoB.
* 2-Deoxy-D-ribose 5-phosphate <=> D-Glyceraldehyde 3-phosphate. 2-Deoxy-D-ribose 5-phosphate <=> D-Glyceraldehyde 3-phosphate + Acetaldehyde (R01066, EC 4.1.2.4). Catalysed by deoxyribose-phosphate aldolase: deoC (NDS46_04520), deoC (NDS46_09120).
* 2-Deoxy-D-ribose 5-phosphate <=> Deoxyribose. 2-Deoxy-D-ribose 5-phosphate + ADP <=> Deoxyribose + ATP (R02750, EC 2.7.1.15). Catalysed by ribokinase: rbsK.
* 3-Oxoacyl-[acyl-carrier protein] <=> (3R)-3-Hydroxyacyl-[acyl-carrier protein]. (3R)-3-Hydroxyacyl-[acyl-carrier protein] + NADP+ <=> 3-Oxoacyl-[acyl-carrier protein] + NADPH + H+ (R02767, EC 1.1.1.100). Catalysed by 3-oxoacyl-[acyl-carrier protein] reductase: fabG, NDS46_06630, NDS46_11035, NDS46_14360, NDS46_18940, NDS46_25405.
* (3R)-3-Hydroxyacyl-[acyl-carrier protein] <=> trans-2,3-Dehydroacyl-[acyl-carrier protein]. (3R)-3-Hydroxyacyl-[acyl-carrier protein] <=> trans-2,3-Dehydroacyl-[acyl-carrier protein] + H2O (R10208, EC 4.2.1.59). Catalysed by 3-hydroxyacyl-[acyl-carrier-protein] dehydratase: NDS46_11665, fabZ.
* UDP-N-acetylmuramoyl-L-alanine <=> UDP-N-acetylmuramoyl-L-alanyl-D-glutamate. ATP + UDP-N-acetylmuramoyl-L-alanine + D-Glutamate <=> ADP + Orthophosphate + UDP-N-acetylmuramoyl-L-alanyl-D-glutamate (R02783, EC 6.3.2.9). Catalysed by UDP-N-acetylmuramoylalanine--D-glutamate ligase: murD (NDS46_09460).
* UDP-N-acetylmuramoyl-L-alanyl-gamma-D-glutamyl-L-lysine <=> UDPMurNAc(oyl-L-Ala-D-gamma-Glu-L-Lys-D-Ala-D-Ala). ATP + UDP-N-acetylmuramoyl-L-alanyl-gamma-D-glutamyl-L-lysine + D-Alanyl-D-alanine <=> ADP + Orthophosphate + UDPMurNAc(oyl-L-Ala-D-gamma-Glu-L-Lys-D-Ala-D-Ala) (R04573, EC 6.3.2.10). Catalysed by UDP-N-acetylmuramoyl-tripeptide--D-alanyl-D-alanine ligase: NDS46_09450.
* UDPMurNAc(oyl-L-Ala-D-gamma-Glu-L-Lys-D-Ala-D-Ala) <=> MurAc(oyl-L-Ala-D-gamma-Glu-L-Lys-D-Ala-D-Ala)-diphospho-undecaprenol. UDPMurNAc(oyl-L-Ala-D-gamma-Glu-L-Lys-D-Ala-D-Ala) + di-trans,poly-cis-Undecaprenyl phosphate <=> UMP + MurAc(oyl-L-Ala-D-gamma-Glu-L-Lys-D-Ala-D-Ala)-diphospho-undecaprenol (R05629, EC 2.7.8.13). Catalysed by phospho-N-acetylmuramoyl-pentapeptide-transferase: mraY.
* MurAc(oyl-L-Ala-D-gamma-Glu-L-Lys-D-Ala-D-Ala)-diphospho-undecaprenol <=> Undecaprenyl-diphospho-N-acetylmuramoyl-(N-acetylglucosamine)-L-alanyl-gamma-D-glutamyl-L-lysyl-D-alanyl-D-alanine. MurAc(oyl-L-Ala-D-gamma-Glu-L-Lys-D-Ala-D-Ala)-diphospho-undecaprenol + UDP-N-acetyl-alpha-D-glucosamine <=> Undecaprenyl-diphospho-N-acetylmuramoyl-(N-acetylglucosamine)-L-alanyl-gamma-D-glutamyl-L-lysyl-D-alanyl-D-alanine + UDP (R05662, EC 2.4.1.227). Catalysed by UDP-N-acetylglucosamine--N-acetylmuramyl-(pentapeptide) pyrophosphoryl-undecaprenol N-acetylglucosamine transferase: murG, NDS46_14485, NDS46_15315.
* XTP <=> Xanthosine 5'-phosphate. XTP + H2O <=> Xanthosine 5'-phosphate + Diphosphate (R02720, EC 3.6.1.66). Catalysed by XTP/dITP diphosphohydrolase: NDS46_07365.
* Pantetheine <=> Pantetheine 4'-phosphate. ATP + Pantetheine <=> ADP + Pantetheine 4'-phosphate (R02971, EC 2.7.1.33). Catalysed by type I pantothenate kinase: coaA; type III pantothenate kinase: NDS46_00330.
* 3-Mercaptolactate <=> Mercaptopyruvate. 3-Mercaptolactate + NAD+ <=> Mercaptopyruvate + NADH + H+ (R03104, EC 1.1.1.27). Catalysed by L-lactate dehydrogenase: NDS46_11190.
* UDP-N-acetylmuramoyl-L-alanine <=> UDP-N-acetylmuramate. ATP + UDP-N-acetylmuramate + L-Alanine <=> ADP + Orthophosphate + UDP-N-acetylmuramoyl-L-alanine (R03193, EC 6.3.2.8). Catalysed by UDP-N-acetylmuramate--alanine ligase: murC (NDS46_07550), murC (NDS46_15365).
* O-Acetyl-L-homoserine <=> L-Cystathionine. O-Acetyl-L-homoserine + L-Cysteine <=> L-Cystathionine + Acetate (R03217, EC 2.5.1.48). Catalysed by cystathionine gamma-synthase: NDS46_22275.
* 4-Trimethylammoniobutanal <=> 4-Trimethylammoniobutanoate. 4-Trimethylammoniobutanal + NAD+ + H2O <=> 4-Trimethylammoniobutanoate + NADH + H+ (R03283, EC 1.2.1.3). Catalysed by aldehyde dehydrogenase (NAD+): NDS46_06965, NDS46_13855.
* 3-Hydroxyphenylacetate <=> 3,4-Dihydroxyphenylacetate. 3-Hydroxyphenylacetate + Oxygen + NADH + H+ <=> 3,4-Dihydroxyphenylacetate + NAD+ + H2O (R03299, EC 1.14.14.9). Catalysed by 4-hydroxyphenylacetate 3-monooxygenase: hpaB; FAD reductase [NAD(P)H]: NDS46_13530.
* 2',3'-Cyclic AMP <=> 3'-AMP. 2',3'-Cyclic AMP + H2O <=> 3'-AMP (R03537, EC 3.1.4.16). Catalysed by 2',3'-cyclic-nucleotide 2'-phosphodiesterase / 3'-nucleotidase: NDS46_02515, NDS46_24480; 2',3'-cyclic-nucleotide 2'-phosphodiesterase: NDS46_11095.
* 3'-AMP <=> Adenosine. 3'-AMP + H2O <=> Adenosine + Orthophosphate (R01562, EC 3.1.3.6). Catalysed by 2',3'-cyclic-nucleotide 2'-phosphodiesterase / 3'-nucleotidase: NDS46_02515, NDS46_24480.
* 2',3'-Cyclic UMP <=> 3'-UMP. 2',3'-Cyclic UMP + H2O <=> 3'-UMP (R03538, EC 3.1.4.16). Catalysed by 2',3'-cyclic-nucleotide 2'-phosphodiesterase / 3'-nucleotidase: NDS46_02515, NDS46_24480; 2',3'-cyclic-nucleotide 2'-phosphodiesterase: NDS46_11095.
* 3'-UMP <=> Uridine. 3'-UMP + H2O <=> Uridine + Orthophosphate (R01877, EC 3.1.3.6). Catalysed by 2',3'-cyclic-nucleotide 2'-phosphodiesterase / 3'-nucleotidase: NDS46_02515, NDS46_24480.
* Carbamate <=> Carbamoyl phosphate. ATP + Carbamate <=> ADP + Carbamoyl phosphate (R01395, EC 2.7.2.2, 6.3.5.5). Catalysed by carbamate kinase: arcC; carbamoyl-phosphate synthase large subunit: carB; carbamoyl-phosphate synthase small subunit: NDS46_09590.
* D-Allose 6-phosphate <=> D-Allulose 6-phosphate (R09030, EC 5.3.1.6). Catalysed by ribose 5-phosphate isomerase B: rpiB.
* L-Selenocysteine <=> L-Alanine + Hydrogen selenide. L-Selenocysteine + Reduced acceptor <=> Hydrogen selenide + L-Alanine + Acceptor (R03599, EC 4.4.1.16). Catalysed by cysteine desulfurase / selenocysteine lyase: NDS46_21675.
* Hydrogen selenide <=> Selenophosphoric acid. ATP + Hydrogen selenide + H2O <=> AMP + Selenophosphoric acid + Orthophosphate (R03595, EC 2.7.9.3). Catalysed by selenide, water dikinase: selD (NDS46_22935).
* Selenophosphoric acid <=> L-Selenocysteinyl-tRNA(Sec). L-Seryl-tRNA(Sec) + Selenophosphoric acid <=> L-Selenocysteinyl-tRNA(Sec) + Orthophosphate (R08219, EC 2.9.1.1). Catalysed by L-seryl-tRNA(Ser) seleniumtransferase: NDS46_20500.
* Glutaminyl-tRNA <=> L-Glutamine. ATP + L-Glutamine + tRNA(Gln) <=> AMP + Diphosphate + Glutaminyl-tRNA (R03652, EC 6.1.1.18). Catalysed by glutaminyl-tRNA synthetase: NDS46_13960, NDS46_27955.
* Phylloquinone <=> Phylloquinol. Phylloquinone + NADH + H+ <=> Phylloquinol + NAD+ (R03816, EC 1.6.5.2). Catalysed by NAD(P)H dehydrogenase (quinone): wrbA.
* Glutaminyl-tRNA <=> L-Glutamyl-tRNA(Gln). Glutaminyl-tRNA + L-Glutamate + Orthophosphate + ADP <=> L-Glutamyl-tRNA(Gln) + L-Glutamine + ATP + H2O (R03905, EC 6.3.5.7). Catalysed by aspartyl-tRNA(Asn)/glutamyl-tRNA(Gln) amidotransferase subunit A: gatA (NDS46_06075), NDS46_28685; aspartyl-tRNA(Asn)/glutamyl-tRNA(Gln) amidotransferase subunit B: gatB (NDS46_06080); aspartyl-tRNA(Asn)/glutamyl-tRNA(Gln) amidotransferase subunit C: gatC (NDS46_06070).
* L-Glutamyl-tRNA(Gln) <=> L-Glutamate. ATP + L-Glutamate + tRNA(Gln) <=> AMP + Diphosphate + L-Glutamyl-tRNA(Gln) (R03651, EC 6.1.1.24). Catalysed by nondiscriminating glutamyl-tRNA synthetase: gltX.
* 2',3'-Cyclic CMP <=> 3'-CMP. 2',3'-Cyclic CMP + H2O <=> 3'-CMP (R03929, EC 3.1.4.16). Catalysed by 2',3'-cyclic-nucleotide 2'-phosphodiesterase / 3'-nucleotidase: NDS46_02515, NDS46_24480; 2',3'-cyclic-nucleotide 2'-phosphodiesterase: NDS46_11095.
* 3'-CMP <=> Cytidine. 3'-CMP + H2O <=> Cytidine + Orthophosphate (R02370, EC 3.1.3.6). Catalysed by 2',3'-cyclic-nucleotide 2'-phosphodiesterase / 3'-nucleotidase: NDS46_02515, NDS46_24480.
* 2-Hydroxyglutarate <=> 2-Hydroxyglutaryl-CoA. Acetyl-CoA + 2-Hydroxyglutarate <=> Acetate + 2-Hydroxyglutaryl-CoA (R04000, EC 2.8.3.12). Catalysed by glutaconate CoA-transferase, subunit A: NDS46_05375; glutaconate CoA-transferase, subunit B: NDS46_05380.
* 3-Hydroxyisovaleryl-CoA <=> 3-Methylcrotonyl-CoA. 3-Hydroxyisovaleryl-CoA <=> 3-Methylcrotonyl-CoA + H2O (R04137, EC 4.2.1.17). Catalysed by enoyl-CoA hydratase: NDS46_05035.
* 2-Aminoethylphosphonate <=> Phosphonoacetaldehyde. 2-Aminoethylphosphonate + Pyruvate <=> Phosphonoacetaldehyde + L-Alanine (R04152, EC 2.6.1.37). Catalysed by 2-aminoethylphosphonate-pyruvate transaminase: NDS46_01345.
* Globoside <=> alpha-D-Galactosyl-(1->4)-beta-D-galactosyl-(1->4)-beta-D-glucosyl-(1<->1)-ceramide. alpha-D-Galactosyl-(1->4)-beta-D-galactosyl-(1->4)-beta-D-glucosyl-(1<->1)-ceramide + N-Acetyl-D-galactosamine <=> Globoside + H2O (R04184, EC 3.2.1.52). Catalysed by hexosaminidase: NDS46_22075.
* alpha-D-Galactosyl-(1->4)-beta-D-galactosyl-(1->4)-beta-D-glucosyl-(1<->1)-ceramide <=> Lactosylceramide. alpha-D-Galactosyl-(1->4)-beta-D-galactosyl-(1->4)-beta-D-glucosyl-(1<->1)-ceramide + H2O <=> D-Galactose + Lactosylceramide (R03618, EC 3.2.1.22). Catalysed by alpha-galactosidase: NDS46_19085.
* (2S,3S)-3-Hydroxy-2-methylbutanoyl-CoA <=> 2-Methylbut-2-enoyl-CoA. (2S,3S)-3-Hydroxy-2-methylbutanoyl-CoA <=> 2-Methylbut-2-enoyl-CoA + H2O (R04204, EC 4.2.1.17). Catalysed by enoyl-CoA hydratase: NDS46_05035.
* 2-Methylbut-2-enoyl-CoA <=> (S)-2-Methylbutanoyl-CoA. (S)-2-Methylbutanoyl-CoA + Acceptor <=> 2-Methylbut-2-enoyl-CoA + Reduced acceptor (R03172, EC 1.3.8.7). Catalysed by acyl-CoA dehydrogenase: NDS46_03605.
* N-Acetyl-D-galactosaminyl-(N-acetylneuraminyl)-D-galactosyl-D-glucosylceramide <=> GM3. N-Acetyl-D-galactosaminyl-(N-acetylneuraminyl)-D-galactosyl-D-glucosylceramide + H2O <=> GM3 + N-Acetyl-D-galactosamine (R04586, EC 3.2.1.52). Catalysed by hexosaminidase: NDS46_22075.
* 5-Hydroxyindoleacetaldehyde <=> 5-Hydroxyindoleacetate. 5-Hydroxyindoleacetaldehyde + NAD+ + H2O <=> 5-Hydroxyindoleacetate + H+ + NADH (R04903, EC 1.2.1.3). Catalysed by aldehyde dehydrogenase (NAD+): NDS46_06965, NDS46_13855.
* L-Selenocysteine <=> L-Selenocystathionine. O-Phosphorylhomoserine + L-Selenocysteine <=> L-Selenocystathionine + Orthophosphate (R04944, EC 2.5.1.48). Catalysed by cystathionine gamma-synthase: NDS46_22275.
* L-Selenocystathionine <=> Selenohomocysteine. L-Selenocystathionine + H2O <=> Selenohomocysteine + Ammonia + Pyruvate (R04941, EC 4.4.1.13). Catalysed by cysteine-S-conjugate beta-lyase: NDS46_22270; cysteine-S-conjugate beta-lyase: NDS46_16855.
* Selenohomocysteine <=> L-Selenomethionine. Selenohomocysteine + 5-Methyltetrahydropteroyltri-L-glutamate <=> L-Selenomethionine + Tetrahydropteroyltri-L-glutamate (R09365, EC 2.1.1.13, 2.1.1.14). Catalysed by 5-methyltetrahydrofolate--homocysteine methyltransferase: metH; 5-methyltetrahydropteroyltriglutamate--homocysteine methyltransferase: metE; methionine synthase / methylenetetrahydrofolate reductase (NADH): NDS46_09930.
* L-Selenomethionine <=> Selenomethionyl-tRNA(Met). ATP + L-Selenomethionine + tRNA(Met) <=> AMP + Diphosphate + Selenomethionyl-tRNA(Met) (R04773, EC 6.1.1.10). Catalysed by methionyl-tRNA synthetase: metG (NDS46_18610).
* L-Selenocysteine <=> L-Selenocystathionine. O-Succinyl-L-homoserine + L-Selenocysteine <=> L-Selenocystathionine + Succinate (R04946, EC 2.5.1.48). Catalysed by cystathionine gamma-synthase: NDS46_22275.
* GA2 <=> Lactosylceramide. GA2 + H2O <=> Lactosylceramide + N-Acetyl-D-galactosamine (R03492, EC 3.2.1.52). Catalysed by hexosaminidase: NDS46_22075.
* 2',3'-Cyclic GMP <=> Guanosine 3'-phosphate. 2',3'-Cyclic GMP + H2O <=> Guanosine 3'-phosphate (R05135, EC 3.1.4.16). Catalysed by 2',3'-cyclic-nucleotide 2'-phosphodiesterase / 3'-nucleotidase: NDS46_02515, NDS46_24480; 2',3'-cyclic-nucleotide 2'-phosphodiesterase: NDS46_11095.
* Guanosine 3'-phosphate <=> Guanosine. Guanosine 3'-phosphate + H2O <=> Guanosine + Orthophosphate (R02148, EC 3.1.3.6). Catalysed by 2',3'-cyclic-nucleotide 2'-phosphodiesterase / 3'-nucleotidase: NDS46_02515, NDS46_24480.
* trans-3-Chloroacrylic acid <=> trans-3-Chloroallyl aldehyde. trans-3-Chloroallyl aldehyde + H2O <=> trans-3-Chloroacrylic acid + 2 H+ (R05237, EC 1.2.1.3). Catalysed by aldehyde dehydrogenase (NAD+): NDS46_06965, NDS46_13855.
* trans-3-Chloroallyl aldehyde <=> trans-3-Chloro-2-propene-1-ol. trans-3-Chloro-2-propene-1-ol + NAD+ <=> trans-3-Chloroallyl aldehyde + NADH + H+ (R05233, EC 1.1.1.1). Catalysed by S-(hydroxymethyl)glutathione dehydrogenase / alcohol dehydrogenase: NDS46_11855; acetaldehyde dehydrogenase / alcohol dehydrogenase: adhE.
* cis-3-Chloroacrylic acid <=> cis-3-Chloroallyl aldehyde. cis-3-Chloroallyl aldehyde + H2O <=> cis-3-Chloroacrylic acid + 2 H+ (R05238, EC 1.2.1.3). Catalysed by aldehyde dehydrogenase (NAD+): NDS46_06965, NDS46_13855.
* cis-3-Chloroallyl aldehyde <=> cis-3-Chloro-2-propene-1-ol. cis-3-Chloro-2-propene-1-ol + NAD+ <=> cis-3-Chloroallyl aldehyde + NADH + H+ (R05234, EC 1.1.1.1). Catalysed by S-(hydroxymethyl)glutathione dehydrogenase / alcohol dehydrogenase: NDS46_11855; acetaldehyde dehydrogenase / alcohol dehydrogenase: adhE.
* Chloroacetic acid <=> Chloroacetaldehyde. Chloroacetaldehyde + NAD+ + H2O <=> Chloroacetic acid + NADH + H+ (R05286, EC 1.2.1.3). Catalysed by aldehyde dehydrogenase (NAD+): NDS46_06965, NDS46_13855.
* 4-Chlorocatechol <=> 5-Chloro-2-hydroxymuconic semialdehyde. 4-Chlorocatechol + Oxygen <=> 5-Chloro-2-hydroxymuconic semialdehyde (R05406, EC 1.13.11.2). Catalysed by catechol 2,3-dioxygenase: NDS46_29000.
* Cobalt-precorrin 3 <=> Cobalt-precorrin 4. Cobalt-precorrin 3 + S-Adenosyl-L-methionine <=> Cobalt-precorrin 4 + S-Adenosyl-L-homocysteine (R05809, EC 2.1.1.131). Catalysed by precorrin-3B C17-methyltransferase / cobalt-factor III methyltransferase: cobJ.
* (R)-Lipoate <=> Lipoyl-AMP. ATP + (R)-Lipoate <=> Diphosphate + Lipoyl-AMP (R07770, EC 6.3.1.20). Catalysed by lipoate---protein ligase: NDS46_24000.
* FADH2 <=> FAD. FAD + NADPH + H+ <=> FADH2 + NADP+ (R09520, EC 1.5.1.45). Catalysed by FAD reductase [NAD(P)H]: NDS46_13530.
* FADH2 <=> FAD. FADH2 + NAD+ <=> FAD + NADH + H+ (R09748, EC 1.5.1.45). Catalysed by FAD reductase [NAD(P)H]: NDS46_13530.
* 1D-chiro-Inositol <=> 1-Keto-D-chiro-inositol. 1D-chiro-Inositol + NAD+ <=> 1-Keto-D-chiro-inositol + NADH + H+ (R09951, EC 1.1.1.369). Catalysed by myo-inositol 2-dehydrogenase / D-chiro-inositol 1-dehydrogenase: iolG, NDS46_04025.
* Linamarin <=> Acetone cyanohydrin. Linamarin + H2O <=> Acetone cyanohydrin + beta-D-Glucose (R10040, EC 3.2.1.21). Catalysed by beta-glucosidase: NDS46_01575, NDS46_03915, NDS46_13885, NDS46_13890, NDS46_25280.
* Propane-1,2-diol <=> Hydroxyacetone. Propane-1,2-diol + NAD+ <=> Hydroxyacetone + NADH + H+ (R10717, EC 1.1.1.6). Catalysed by glycerol dehydrogenase: NDS46_12430.
* (S)-2-Aminobutanoate <=> 2-Oxobutanoate. (S)-2-Aminobutanoate + 2-Oxoglutarate <=> 2-Oxobutanoate + L-Glutamate (R10991, EC 2.6.1.42). Catalysed by branched-chain amino acid aminotransferase: ilvE.
* (R)-Lipoate <=> Enzyme N6-(lipoyl)lysine. ATP + (R)-Lipoate + [Lipoyl-carrier protein]-L-lysine <=> Protein N6-(lipoyl)lysine + AMP + Diphosphate (R11143, EC 6.3.1.20). Catalysed by lipoate---protein ligase: NDS46_24000.
* Acyl-[acyl-carrier protein] <=> Acyl phosphate. Acyl-[acyl-carrier protein] + Orthophosphate <=> Acyl phosphate + Acyl-carrier protein (R12240, EC 2.3.1.274). Catalysed by phosphate acyltransferase: plsX (NDS46_10410).
* (R)-Lipoate <=> Lipoylprotein. ATP + (R)-Lipoate + Glycine cleavage system H <=> Lipoylprotein + AMP + Diphosphate (R12433, EC 6.3.1.20). Catalysed by lipoate---protein ligase: NDS46_24000.
* Dihydrolipoate <=> Dihydrolipoyl-AMP. ATP + Dihydrolipoate <=> Dihydrolipoyl-AMP + Diphosphate (R12434). Catalysed by lipoate---protein ligase: NDS46_24000.
* Daidzin <=> Daidzein. Daidzin + H2O <=> Daidzein + beta-D-Glucose (R13051, EC 3.2.1.21). Catalysed by beta-glucosidase: NDS46_01575, NDS46_03915, NDS46_13885, NDS46_13890, NDS46_25280.
* Acyl-[acyl-carrier protein] + Malonyl-[acyl-carrier protein] <=> 3-Oxoacyl-[acyl-carrier protein] + CO2 + Acyl-carrier protein (R02768, EC 2.3.1.179). Catalysed by 3-oxoacyl-[acyl-carrier-protein] synthase II: fabF.

[Other genes on the map]
* atpB (NDS46_27660): F0F1 ATP synthase subunit A [K02108]
* atpF (NDS46_27650): F0F1 ATP synthase subunit B [K02109]
* atpE (NDS46_27655): F0F1 ATP synthase subunit C [K02110]
* atpA (NDS46_27640): F0F1 ATP synthase subunit alpha [K02111; EC 7.1.2.2, 7.2.2.1]
* NDS46_03170: hypothetical protein [K02112; EC 7.1.2.2, 7.2.2.1]
* atpD (NDS46_27630): F0F1 ATP synthase subunit beta [K02112; EC 7.1.2.2, 7.2.2.1]
* NDS46_27645: F0F1 ATP synthase subunit delta [K02113]
* NDS46_27625: F0F1 ATP synthase subunit epsilon [K02114]
* atpG (NDS46_27635): ATP synthase F1 subunit gamma [K02115]
* ctaD (NDS46_02405): cytochrome c oxidase subunit I [K02274; EC 7.1.1.9]
* coxB (NDS46_02400): cytochrome c oxidase subunit II [K02275; EC 7.1.1.9]
* NDS46_02410: cytochrome (ubi)quinol oxidase subunit III [K02276; EC 7.1.1.9]
* NDS46_02415: cytochrome C oxidase subunit IV family protein [K02277; EC 7.1.1.9]
* cyoC (NDS46_16070): cytochrome o ubiquinol oxidase subunit III [K02299]
* cyoD (NDS46_16065): cytochrome o ubiquinol oxidase subunit IV [K02300]
* nagB (NDS46_07295): glucosamine-6-phosphate deaminase [K02564; EC 3.5.99.6]
* NDS46_06710: NAD(P)/FAD-dependent oxidoreductase [K03885; EC 1.6.5.9]
* NDS46_06805: NAD(P)/FAD-dependent oxidoreductase [K03885; EC 1.6.5.9]
* NDS46_28055: FAD-dependent oxidoreductase [K03885; EC 1.6.5.9]
* NDS46_17710: ubiquinol-cytochrome c reductase iron-sulfur subunit [K03886; EC 7.1.1.8]
* NDS46_17705: cytochrome b6 [K03887; EC 7.1.1.8]
* NDS46_17700: c-type cytochrome [K03888; EC 7.1.1.8]
* NDS46_00430: D-alanyl-D-alanine carboxypeptidase [K07258; EC 3.4.16.4]
* NDS46_01855: D-alanyl-D-alanine carboxypeptidase [K07258; EC 3.4.16.4]
* NDS46_18060: D-alanyl-D-alanine carboxypeptidase [K07258; EC 3.4.16.4]
* NDS46_18155: D-alanyl-D-alanine carboxypeptidase [K07258; EC 3.4.16.4]
* NDS46_02335: D-alanyl-D-alanine carboxypeptidase family protein [K07260; EC 3.4.17.14]
* NDS46_15100: M15 family metallopeptidase [K07260; EC 3.4.17.14]
* NDS46_17275: PBP1A family penicillin-binding protein [K12555; EC 2.4.99.28, 3.4.16.4]
* NDS46_15005: DoxX family protein [K16937; EC 1.8.5.2]
* NDS46_12315: D-alanyl-D-alanine carboxypeptidase family protein [K18866; EC 3.4.13.22, 3.4.17.14]
* NDS46_00670: PBP1A family penicillin-binding protein [K21464; EC 2.4.99.28, 3.4.16.4]

[Modules complete in this genome]
* Lysine biosynthesis, DAP dehydrogenase pathway, aspartate => lysine (M00526)
* Valine/isoleucine biosynthesis, pyruvate => valine / 2-oxobutanoate => isoleucine (M00019)
* Serine biosynthesis, glycerate-3P => serine (M00020)
* Cysteine biosynthesis, serine => cysteine (M00021)
* Shikimate pathway, phosphoenolpyruvate + erythrose-4P => chorismate (M00022)
* Riboflavin biosynthesis, plants and bacteria, GTP => riboflavin/FMN/FAD (M00125)
* Tetrahydrofolate biosynthesis, GTP => THF (M00126)
* C10-C20 isoprenoid biosynthesis, bacteria (M00364)
* Ornithine biosynthesis, glutamate => ornithine (M00028)
* De novo purine biosynthesis, PRPP + glutamine => IMP (M00048)
* Adenine ribonucleotide biosynthesis, IMP => ADP,ATP (M00049)
* Guanine ribonucleotide biosynthesis, IMP => GDP,GTP (M00050)
* Pyrimidine ribonucleotide biosynthesis, UMP => UDP/UTP,CDP/CTP (M00052)
* Ectoine biosynthesis, aspartate => ectoine (M00033)
* Deoxyribonucleotide biosynthesis, ADP/GDP/CDP/UDP => dATP/dGTP/dCTP/dUTP (M00053)
* Methionine salvage pathway (M00034)
* beta-Oxidation, acyl-CoA synthesis (M00086)
* Polyamine biosynthesis, arginine => agmatine => putrescine => spermidine (M00133)
* C1-unit interconversion, prokaryotes (M00140)
* Histidine degradation, histidine => N-formiminoglutamate => glutamate (M00045)
* Citrate cycle, first carbon oxidation, oxaloacetate => 2-oxoglutarate (M00010)
* Citrate cycle, second carbon oxidation, 2-oxoglutarate => oxaloacetate (M00011)
* Glyoxylate cycle (M00012)
* Glycolysis, core module involving three-carbon compounds (M00002)
* Gluconeogenesis, oxaloacetate => fructose-6P (M00003)
* PRPP biosynthesis, ribose-5P => PRPP (M00005)
* Pentose phosphate pathway, oxidative phase, glucose-6P => ribulose-5P (M00006)
* Glycolysis (Embden-Meyerhof pathway), glucose => pyruvate (M00001)
* NAD biosynthesis, aspartate => quinolinate => NAD (M00115)
* Pantothenate biosynthesis, valine/L-aspartate => pantothenate (M00119)
* Citrate cycle (TCA cycle, Krebs cycle) (M00009)
* Proline biosynthesis, glutamate => proline (M00015)
* Methionine biosynthesis, aspartate => homoserine => methionine (M00017)
* Threonine biosynthesis, aspartate => homoserine => threonine (M00018)
* Coenzyme A biosynthesis, pantothenate => CoA (M00120)
* Biotin biosynthesis, pimeloyl-ACP/CoA => biotin (M00123)
* C5 isoprenoid biosynthesis, non-mevalonate pathway (M00096)
* Cytochrome bc1 complex respiratory unit (M00151)
* Cytochrome c oxidase, prokaryotes (M00155)
* UDP-Glc biosynthesis, Glc => UDP-Glc (M00549)
* Glycine cleavage system (M00621)
* Galactose degradation, Leloir pathway, galactose => alpha-D-glucose-1P (M00632)
* Cytochrome aa3-600 menaquinol oxidase (M00416)
* UDP-Gal biosynthesis, Gal => UDP-Gal (M00554)
* Isoleucine biosynthesis, threonine => 2-oxobutanoate => isoleucine (M00570)
* Pimeloyl-ACP biosynthesis, BioC-BioH pathway, malonyl-ACP => pimeloyl-ACP (M00572)
* F-type ATPase, prokaryotes and chloroplasts (M00157)
* Phosphate acetyltransferase-acetate kinase pathway, acetyl-CoA => acetate (M00579)
* Leucine biosynthesis, 2-oxoisovalerate => 2-oxoisocaproate (M00432)
* Fatty acid biosynthesis, initiation (M00082)
* Fatty acid biosynthesis, elongation (M00083)
* CAM (Crassulacean acid metabolism), dark (M00168)
* Pyruvate oxidation, pyruvate => acetyl-CoA (M00307)
* beta-Oxidation (M00087)
* Phosphatidylethanolamine (PE) biosynthesis, PA => PS => PE (M00093)
* Arginine biosynthesis, ornithine => arginine (M00844)
* dTDP-L-Rha biosynthesis, Glc-1P => dTDP-L-Rha (M00793)
* Lipoic acid biosynthesis, plants and bacteria, octanoyl-ACP => dihydrolipoyl-E2/H (M00881)
* Molybdenum cofactor biosynthesis, GTP => molybdenum cofactor (M00880)
* Pyrimidine deoxyribonucleotide biosynthesis, UDP => dTTP (M00938)
* Proline degradation, proline => glutamate (M00970)
* Proline metabolism (M00972)
* Heme biosynthesis, bacteria, glutamyl-tRNA => coproporphyrin III => heme (M00926)
* UDP-GlcNAc biosynthesis, prokaryotes, Fru-6P => UDP-GlcNAc (M00909)
* Pyridoxal phosphate biosynthesis, R5P + glyceraldehyde-3P + glutamine => pyridoxal-P (M00916)
* Thiamine salvage pathway, HMP/HET => TMP (M00899)
* Cobalamin biosynthesis, anaerobic, uroporphyrinogen III => sirohydrochlorin => cobyrinate a,c-diamide (M00924)
* UDP-MurNAc biosynthesis, Fru-6P => UDP-MurNAc (M00995)
* PreQ1 biosynthesis, GTP => 7-Aminomethyl-7-deazaguanine (M00988)
* Methylcitrate cycle (M00982)
* GDP-Man biosynthesis, Fru-6P => GDP-Man (M01000)

[Related pathways]
* Glycolysis / Gluconeogenesis; Citrate cycle (TCA cycle); Pentose phosphate pathway; Pentose and glucuronate interconversions; Fructose and mannose metabolism; Galactose metabolism; Ascorbate and aldarate metabolism; Fatty acid biosynthesis; Fatty acid degradation; Ubiquinone and other terpenoid-quinone biosynthesis; Oxidative phosphorylation; Arginine biosynthesis; Purine metabolism; Pyrimidine metabolism; Alanine, aspartate and glutamate metabolism; Glycine, serine and threonine metabolism; Monobactam biosynthesis; Cysteine and methionine metabolism; Valine, leucine and isoleucine degradation; Valine, leucine and isoleucine biosynthesis; Lysine biosynthesis; Lysine degradation; Arginine and proline metabolism; Carbapenem biosynthesis; Histidine metabolism; Tyrosine metabolism; Phenylalanine metabolism; Benzoate degradation; Tryptophan metabolism; Phenylalanine, tyrosine and tryptophan biosynthesis; Novobiocin biosynthesis; beta-Alanine metabolism; Taurine and hypotaurine metabolism; Phosphonate and phosphinate metabolism; Selenocompound metabolism; Cyanoamino acid metabolism; D-Amino acid metabolism; Glutathione metabolism; Starch and sucrose metabolism; Other glycan degradation; Amino sugar and nucleotide sugar metabolism; Streptomycin biosynthesis; Polyketide sugar unit biosynthesis; Acarbose and validamycin biosynthesis; O-Antigen nucleotide sugar biosynthesis; O-Antigen repeat unit biosynthesis; Exopolysaccharide biosynthesis; Peptidoglycan biosynthesis; Teichoic acid biosynthesis; Glycerolipid metabolism; Inositol phosphate metabolism; Glycerophospholipid metabolism; alpha-Linolenic acid metabolism; Sphingolipid metabolism; Pyruvate metabolism; Xylene degradation; Chloroalkane and chloroalkene degradation; Naphthalene degradation; Aminobenzoate degradation; Glyoxylate and dicarboxylate metabolism; Nitrotoluene degradation; Propanoate metabolism; Styrene degradation; Butanoate metabolism; C5-Branched dibasic acid metabolism; One carbon pool by folate; Methane metabolism; Carbon fixation by Calvin cycle; Other carbon fixation pathways; Thiamine metabolism; Riboflavin metabolism; Vitamin B6 metabolism; Nicotinate and nicotinamide metabolism; Pantothenate and CoA biosynthesis; Biotin metabolism; Lipoic acid metabolism; Folate biosynthesis; Porphyrin metabolism; Terpenoid backbone biosynthesis; Pinene, camphor and geraniol degradation; Nitrogen metabolism; Sulfur metabolism; Degradation of flavonoids; Biosynthesis of various antibiotics; Biosynthesis of various plant secondary metabolites; Biosynthesis of siderophore group nonribosomal peptides
